One subsystem of Lactobacillus crispatus strain UMNLC3 (Tjmoutinho/Lactobacillus), a genome-scale metabolic model of Lactobacillus crispatus: 3 reactions and 2 genes.
The model file names no subsystems; reactions are grouped by the subsystem or pathway that their identifiers have in BiGG, VMH, KEGG or MetaCyc, so a group may be only a fragment of its pathway.

reaction | equation | compartment | EC | gene rule | PMID
Glycolate:NADP+ oxidoreductase | NADP + Glycolate <-> NADPH + Glyoxalate + H+ | cytosol | 1.1.1.26, 1.1.1.79 | 47770__SBML_DOTDSBML_DOT__peg_._1994 and 47770__SBML_DOTDSBML_DOT__peg_._1994 | -
Glycolate:NAD+ oxidoreductase | NAD + Glycolate <-> NADH + Glyoxalate + H+ | cytosol | 1.1.1.26, 1.1.1.29, 1.1.99.14 | (47770__SBML_DOTDSBML_DOT__peg_._1994 and 47770__SBML_DOTDSBML_DOT__peg_._1994) or 47770__SBML_DOTDSBML_DOT__peg_._1994 | -
4-hydroxy-2-oxoglutarate glyoxylate-lyase (pyruvate-forming) | 4-Hydroxy-2-oxoglutarate <-> Pyruvate + Glyoxalate | cytosol | 4.1.3.16, 4.1.3.42 | (47770__SBML_DOTDSBML_DOT__peg_._1546 and 47770__SBML_DOTDSBML_DOT__peg_._1546) or 47770__SBML_DOTDSBML_DOT__peg_._1546 | -

Subsystem: Glyoxylate and dicarboxylate metabolism